One subsystem of iML1515 with pDNA synthesis and sink reactions. (Gotsmy/FBA-Hyb), a genome-scale metabolic model of Escherichia coli str. K-12 substr. MG1655: 23 reactions and 36 genes.
The model file names no subsystems; reactions are grouped by the subsystem or pathway that their identifiers have in BiGG, VMH, KEGG or MetaCyc, so a group may be only a fragment of its pathway.

1. Enolase, EC 4.2.1.11
   D-Glycerate 2-phosphate ⇌ H2O + Phosphoenolpyruvate  (cytosol)
   Genes: eno

2. Pyruvate kinase, EC 2.7.1.40
   ADP + H+ + Phosphoenolpyruvate → ATP + Pyruvate  (cytosol)
   Genes: pykA or pykF

3. Phosphoenolpyruvate synthase, EC 2.7.9.2
   ATP + H2O + Pyruvate → AMP + 2 H+ + Phosphoenolpyruvate + Phosphate  (cytosol)
   Genes: ppsA

4. Pyruvate dehydrogenase, EC 1.8.1.4, 1.2.1.51, 1.2.4.1, 2.3.1.12
   CoA + NAD+ + Pyruvate → Acetyl-CoA + CO2 + NADH  (cytosol)
   Genes: aceF and lpd and aceE

5. Glucose-1-phosphatase, EC 3.1.3.10
   D-Glucose 1-phosphate + H2O → D-Glucose + Phosphate  (periplasm)
   Genes: agp or phoA

6. Phosphoglycerate mutase, EC 5.4.2.1, 5.4.2.11, 5.4.2.12
   D-Glycerate 2-phosphate ⇌ 3-Phospho-D-glycerate  (cytosol)
   Genes: gpmA or gpmM

7. Phosphoglycerate kinase, EC 2.7.2.3
   3-Phospho-D-glycerate + ATP ⇌ 3-Phospho-D-glyceroyl phosphate + ADP  (cytosol)
   Genes: pgk

8. Glyceraldehyde-3-phosphate dehydrogenase, EC 1.2.1.12, 1.2.1.59
   Glyceraldehyde 3-phosphate + NAD+ + Phosphate ⇌ 3-Phospho-D-glyceroyl phosphate + H+ + NADH  (cytosol)
   Genes: gapA

9. Fructose-bisphosphatase, EC 3.1.3.11
   D-Fructose 1,6-bisphosphate + H2O → D-Fructose 6-phosphate + Phosphate  (cytosol)
   Genes: fbp or glpX or yggF or yidA

10. Glucose-6-phosphate isomerase, EC 5.3.1.9
   D-Glucose 6-phosphate ⇌ D-Fructose 6-phosphate  (cytosol)
   Genes: pgi

11. Fructose 6-phosphate aldolase, EC 4.1.2
   D-Fructose 6-phosphate ⇌ Dihydroxyacetone + Glyceraldehyde 3-phosphate  (cytosol)
   Genes: fsaA or fsaB

12. Fructose-bisphosphate aldolase, EC 4.1.2.13
   D-Fructose 1,6-bisphosphate ⇌ Dihydroxyacetone phosphate + Glyceraldehyde 3-phosphate  (cytosol)
   Genes: fbaA or fbaB

13. Triose-phosphate isomerase, EC 5.3.1.1
   Dihydroxyacetone phosphate ⇌ Glyceraldehyde 3-phosphate  (cytosol)
   Genes: tpiA

14. Phosphofructokinase, EC 2.7.1.11
   ATP + D-Fructose 6-phosphate → ADP + D-Fructose 1,6-bisphosphate + H+  (cytosol)
   Genes: pfkA or pfkB

15. Glucose-1-phosphate adenylyltransferase, EC 2.7.7.27
   ATP + D-Glucose 1-phosphate + H+ → ADPglucose + Diphosphate  (cytosol)
   Genes: glgC

16. Glycogen synthase (ADPGlc), EC 2.4.1.21
   ADPglucose → ADP + Glycogen + H+  (cytosol)
   Genes: glgA

17. Glycogen phosphorylase
   Glycogen + Phosphate → D-Glucose 1-phosphate  (cytosol)
   Genes: glgP or malP

18. Glucose-1-phosphatase, EC 3.1.3.10
   D-Glucose 1-phosphate + H2O → D-Glucose + Phosphate  (cytosol)
   Genes: hxpA or yihX or yidA

19. Hexokinase (D-glucose:ATP), EC 2.7.1.1, 2.7.1.2
   ATP + D-Glucose → ADP + D-Glucose 6-phosphate + H+  (cytosol)
   Genes: glk

20. Glucose-6-phosphate phosphatase, EC 3.1.3.9, 3.1.3.58
   D-Glucose 6-phosphate + H2O → D-Glucose + Phosphate  (cytosol)
   Genes: ybiV or yigL or hxpA

21. 1,4-alpha-glucan branching enzyme (glycogen -> bglycogen), EC 2.4.1.18
   Glycogen → Branching glycogen  (cytosol)
   Genes: glgB

22. Glycogen phosphorylase, EC 2.4.1.1
   Branching glycogen + Phosphate → D-Glucose 1-phosphate  (cytosol)
   Genes: malP or glgP

23. Glycogen debranching enzyme (bglycogen -> glycogen), EC 2.4.1.18
   Branching glycogen → Glycogen  (cytosol)
   Genes: glgX

Subsystem: Glycolysis / Gluconeogenesis